Citric Acid Cycle in Fusobacterium perfoetens ATCC 29250
Subsystem of EMBL GEMs Fusobacterium perfoetens ATCC 29250, a genome-scale metabolic model of Fusobacterium perfoetens ATCC 29250. It holds 8 reactions and 6 genes.
The model file names no subsystems; reactions are grouped by the subsystem or pathway that their identifiers have in BiGG, VMH, KEGG or MetaCyc, so a group may be only a fragment of its pathway.

- Citrate ⇌ Isocitrate in the cytosol. Aconitase (EC 4.2.1.3), encoded by T364_RS0102075 [WP_027128099_1].
- Cis-Aconitate + H2O ⇌ Isocitrate in the cytosol. Aconitase (half-reaction B, Isocitrate hydro-lyase) (EC 4.2.1.3), encoded by T364_RS0102075 [WP_027128099_1].
- Citrate ⇌ Cis-Aconitate + H2O in the cytosol. Aconitase (half-reaction A, Citrate hydro-lyase) (EC 4.2.1.3), encoded by T364_RS0102075 [WP_027128099_1].
- CoA + S Succinyldihydrolipoamide → Succinyl-CoA + Dihydrolipoamide in the cytosol. Oxoglutarate dehydrogenase (dihydrolipoamide S-succinyltransferase) (EC 2.3.1.61), no gene assigned.
- ATP + CoA + Succinate ⇌ ADP + Phosphate + Succinyl-CoA in the cytosol. Succinyl-CoA synthetase (ADP-forming) (EC 6.2.1.5), no gene assigned.
- Citrate → Acetate + Oxaloacetate in the cytosol. Citrate lyase (EC 4.1.3.6), encoded by WP_027128103.1 and citD [WP_027128105_1] and WP_035945230.1.
- Fumarate + H2O ⇌ L-Malate in the cytosol. Fumarase (EC 4.2.1.2), encoded by T364_RS0108355 [WP_027129184_1] and T364_RS0108360 [WP_027129185_1].
- 2-Oxoglutarate + H+ → CO2 + Succinic semialdehyde in the cytosol. 2 oxoglutarate decarboxylase (EC 4.1.1.71), no gene assigned.